Reactions with no subsystem in an organism or community that the file does not name (part 4 of 9)
Subsystem of mCADHealthy (ssbio/Alveolar-Macrophage), a genome-scale metabolic model of an organism or community that the file does not name. It holds 3009 reactions.

971. 'MAR08450'
   'MAM01643c[c]' + 'MAM01680c[c]' <=> 'MAM01644c[c]' + 'MAM01688c[c]'  (cytosol)

972. 'MAR08452'
   2 'MAM01643c[c]' <=> 'MAM01644c[c]' + 'MAM01645c[c]'  (cytosol)

973. 'MAR08454'
   'MAM01637c[c]' + 'MAM01643c[c]' <=> 'MAM01642c[c]' + 'MAM01644c[c]'  (cytosol)

974. 'MAR07802'
   2 'MAM01637c[c]' <=> 'MAM01639c[c]' + 'MAM01642c[c]'  (cytosol)

975. 'MAR07869'
   'MAM01637c[c]' + 'MAM03106c[c]' <=> 'MAM01642c[c]' + 'MAM03114c[c]'  (cytosol)

976. 'MAR07863'
   'MAM01424c[c]' + 'MAM03106c[c]' <=> 'MAM01623c[c]' + 'MAM03114c[c]'  (cytosol)

977. 'MAR08463'
   'MAM01424c[c]' + 'MAM01643c[c]' <=> 'MAM01623c[c]' + 'MAM01644c[c]'  (cytosol)

978. 'MAR00638'
   'MAM01623c[c]' + 'MAM02039c[c]' + 'MAM02738c[c]' => 'MAM01425c[c]' + 'MAM02759c[c]'  (cytosol)

979. 'MAR00468'
   'MAM00233c[c]' + 'MAM01425c[c]' => 'MAM01395c[c]' + 'MAM01590c[c]' + 'MAM02039c[c]'  (cytosol)

980. 'MAR00470'
   'MAM01371c[c]' + 'MAM01395c[c]' + 'MAM02040c[c]' => 'MAM01285c[c]' + 'MAM01395e[e]' + 'MAM02039c[c]' + 'MAM02751c[c]'  (cytosol)

981. 'MAR02293'
   'MAM02039c[c]' + 'MAM02555c[c]' + 'MAM02630c[c]' + 'MAM02941c[c]' => 'MAM01586c[c]' + 2 'MAM02040c[c]' + 'MAM02554c[c]'  (cytosol)

982. 'MAR07879'
   'MAM01714c[c]' + 'MAM02040c[c]' => 'MAM01709c[c]' + 'MAM02039c[c]' + 'MAM02759c[c]'  (cytosol)

983. 'MAR07880'
   'MAM01709c[c]' + 'MAM02040c[c]' => 'MAM01671c[c]' + 'MAM02751c[c]'  (cytosol)

984. 'MAR02294'
   'MAM02039c[c]' + 'MAM02555c[c]' + 'MAM02630c[c]' + 'MAM02941c[c]' => 2 'MAM02040c[c]' + 'MAM02554c[c]' + 'MAM02647c[c]'  (cytosol)

985. 'MAR08443'
   'MAM01286c[c]' + 'MAM02040c[c]' => 'MAM01334c[c]' + 'MAM01967c[c]' + 2 'MAM02039c[c]'  (cytosol)

986. 'MAR00283'
   'MAM01334c[c]' + 'MAM01773c[c]' + 'MAM02759c[c]' => 'MAM01371c[c]' + 'MAM01597c[c]' + 'MAM01771c[c]'  (cytosol)

987. 'MAR04528'
   'MAM01371c[c]' + 'MAM02524c[c]' => 'MAM01285c[c]' + 'MAM02039c[c]' + 'MAM02539c[c]'  (cytosol)

988. 'MAR02289'
   'MAM02039c[c]' + 'MAM02101c[c]' + 'MAM02555c[c]' + 'MAM02630c[c]' => 'MAM01237c[c]' + 2 'MAM02040c[c]' + 'MAM02554c[c]'  (cytosol)

989. 'MAR08444'
   'MAM01287c[c]' + 'MAM02040c[c]' => 'MAM01334c[c]' + 2 'MAM02039c[c]' + 'MAM02454c[c]'  (cytosol)

990. 'MAR00293'
   'MAM00007c[c]' + 'MAM01334c[c]' + 'MAM02759c[c]' => 'MAM01371c[c]' + 'MAM01584c[c]' + 'MAM01597c[c]'  (cytosol)

991. 'MAR05288'
   349 'MAM01371c[c]' + 'MAM01996c[c]' + 698 'MAM02040c[c]' => 349 'MAM01285c[c]' + 22 'MAM01307c[c]' + 12 'MAM01365c[c]' + 12 'MAM01369c[c]' + 26 'MAM01370c[c]' + 6 'MAM01628c[c]' + 15 'MAM01974c[c]' + 14 'MAM01975c[c]' + 18 'MAM01986c[c]' + 360 'MAM02039c[c]' + 9 'MAM02125c[c]' + 12 'MAM02184c[c]' + 39 'MAM02360c[c]' + 18 'MAM02426c[c]' + 8 'MAM02471c[c]' + 20 'MAM02724c[c]' + 349 'MAM02751c[c]' + 15 'MAM02770c[c]' + 31 'MAM02896c[c]' + 25 'MAM02993c[c]' + 7 'MAM03089c[c]' + 13 'MAM03101c[c]' + 28 'MAM03135c[c]'  (cytosol)

992. 'MAR05458'
   'MAM01307c[c]' + 'MAM01986e[e]' <=> 'MAM01307e[e]' + 'MAM01986c[c]'  (cytosol)

993. 'MAR05077'
   'MAM01307e[e]' => 'MAM01307c[c]'  (cytosol)

994. 'MAR05473'
   'MAM01307c[c]' + 'MAM01975e[e]' <=> 'MAM01307e[e]' + 'MAM01975c[c]'  (cytosol)

995. 'MAR05305'
   'MAM01307e[e]' + 'MAM02519e[e]' => 'MAM01307c[c]' + 'MAM02519c[c]'  (cytosol)

996. 'MAR05618'
   'MAM01307c[c]' + 'MAM01975e[e]' + 'MAM02519e[e]' => 'MAM01307e[e]' + 'MAM01975c[c]' + 'MAM02519c[c]'  (cytosol)

997. 'MAR05307'
   'MAM01307e[e]' + 'MAM02039c[c]' + 2 'MAM02519e[e]' => 'MAM01307c[c]' + 'MAM02039e[e]' + 2 'MAM02519c[c]'  (cytosol)

998. 'MAR05633'
   'MAM01307c[c]' + 'MAM02519e[e]' + 'MAM02896e[e]' => 'MAM01307e[e]' + 'MAM02519c[c]' + 'MAM02896c[c]'  (cytosol)

999. 'MAR05603'
   'MAM01307e[e]' + 'MAM01975c[c]' + 'MAM02519e[e]' => 'MAM01307c[c]' + 'MAM01975e[e]' + 'MAM02519c[c]'  (cytosol)

1000. 'MAR05708'
   'MAM01307c[c]' + 'MAM01628e[e]' + 'MAM02519e[e]' => 'MAM01307e[e]' + 'MAM01628c[c]' + 'MAM02519c[c]'  (cytosol)

1001. 'MAR05604'
   'MAM01307e[e]' + 'MAM02519e[e]' + 'MAM02896c[c]' => 'MAM01307c[c]' + 'MAM02519c[c]' + 'MAM02896e[e]'  (cytosol)

1002. 'MAR05753'
   'MAM01307c[c]' + 'MAM01369e[e]' + 'MAM02519e[e]' => 'MAM01307e[e]' + 'MAM01369c[c]' + 'MAM02519c[c]'  (cytosol)

1003. 'MAR05609'
   'MAM01307e[e]' + 'MAM01628c[c]' + 'MAM02519e[e]' => 'MAM01307c[c]' + 'MAM01628e[e]' + 'MAM02519c[c]'  (cytosol)

1004. 'MAR05783'
   'MAM01307c[c]' + 'MAM02519e[e]' + 'MAM02993e[e]' => 'MAM01307e[e]' + 'MAM02519c[c]' + 'MAM02993c[c]'  (cytosol)

1005. 'MAR05612'
   'MAM01307e[e]' + 'MAM01369c[c]' + 'MAM02519e[e]' => 'MAM01307c[c]' + 'MAM01369e[e]' + 'MAM02519c[c]'  (cytosol)

1006. 'MAR06861'
   'MAM02040c[c]' + 'MAM03164c[c]' <=> 2 'MAM01307c[c]'  (cytosol)

1007. 'MAR06891'
   'MAM01307c[c]' + 'MAM01629e[e]' => 'MAM01307e[e]' + 'MAM01629c[c]'  (cytosol)

1008. 'MAR05614'
   'MAM01307e[e]' + 'MAM02519e[e]' + 'MAM02993c[c]' => 'MAM01307c[c]' + 'MAM02519c[c]' + 'MAM02993e[e]'  (cytosol)

1009. 'MAR05452'
   'MAM02519c[c]' + 'MAM02961c[c]' <=> 'MAM02519x[x]' + 'MAM02961x[x]'  (cytosol)

1010. 'MAR10385'
   'MAM02519c[c]' + 'MAM02413c[c]' <=> 'MAM02413x[x]' + 'MAM02519x[x]'  (cytosol)

1011. 'MAR08021'
   'MAM02413x[x]' + 'MAM02630x[x]' => 'MAM00556x[x]' + 'MAM02039x[x]' + 'MAM02041x[x]'  (cytosol)

1012. 'MAR01528'
   'MAM02519c[c]' + 'MAM02579e[e]' <=> 'MAM02519e[e]' + 'MAM02579c[c]'  (cytosol)

1013. 'MAR01865'
   2 'MAM02519e[e]' + 'MAM02963e[e]' => 2 'MAM02519c[c]' + 'MAM02963c[c]'  (cytosol)

1014. 'MAR09883'
   'MAM01306c[c]' + 'MAM01830e[e]' + 'MAM02519e[e]' <=> 'MAM01306e[e]' + 'MAM01830c[c]' + 'MAM02519c[c]'  (cytosol)

1015. 'MAR05992'
   'MAM01306e[e]' + 3 'MAM02519e[e]' => 'MAM01306c[c]' + 3 'MAM02519c[c]'  (cytosol)

1016. 'MAR03777'
   'MAM01306c[c]' + 'MAM02184c[c]' => 'MAM00669c[c]' + 'MAM01974c[c]'  (cytosol)

1017. 'MAR08109'
   'MAM01371c[c]' + 'MAM01974c[c]' + 'MAM02692c[c]' => 'MAM01285c[c]' + 'MAM02039c[c]' + 'MAM02119c[c]' + 'MAM02751c[c]'  (cytosol)

1018. 'MAR02472'
   'MAM02039c[c]' + 'MAM02390c[c]' + 'MAM02555c[c]' + 'MAM02630c[c]' => 'MAM00108c[c]' + 2 'MAM02040c[c]' + 'MAM02554c[c]'  (cytosol)

1019. 'MAR02475'
   'MAM00108c[c]' + 'MAM02039c[c]' + 'MAM02444c[c]' => 'MAM00811c[c]' + 'MAM01596c[c]' + 'MAM01597c[c]'  (cytosol)

1020. 'MAR02678'
   'MAM01597c[c]' + 'MAM01772c[c]' <=> 'MAM01773c[c]' + 'MAM02348c[c]'  (cytosol)

1021. 'MAR02684'
   'MAM00007c[c]' + 'MAM02348c[c]' <=> 'MAM01597c[c]' + 'MAM01777c[c]'  (cytosol)

1022. 'MAR02705'
   'MAM00016c[c]' + 'MAM02348c[c]' <=> 'MAM01597c[c]' + 'MAM01727c[c]'  (cytosol)

1023. 'MAR02711'
   'MAM01597c[c]' + 'MAM02637c[c]' <=> 'MAM02348c[c]' + 'MAM02390c[c]'  (cytosol)

1024. 'MAR02726'
   'MAM00121c[c]' + 'MAM02348c[c]' <=> 'MAM00120c[c]' + 'MAM01597c[c]'  (cytosol)

1025. 'MAR02727'
   'MAM00120c[c]' + 'MAM02348m[m]' <=> 'MAM00120m[m]' + 'MAM02348c[c]'  (cytosol)

1026. 'MAR02729'
   'MAM00121m[m]' + 'MAM02348m[m]' <=> 'MAM00120m[m]' + 'MAM01597m[m]'  (cytosol)

1027. 'MAR00128'
   'MAM00120c[c]' <=> 'MAM00120m[m]'  (cytosol)

1028. 'MAR03795'
   'MAM00661m[m]' + 'MAM01597m[m]' + 'MAM02552m[m]' => 'MAM01596m[m]' + 'MAM02553m[m]' + 'MAM02774m[m]'  (cytosol)

1029. 'MAR02188'
   'MAM02040m[m]' + 'MAM02552m[m]' + 'MAM00726m[m]' <=> 2 'MAM02039m[m]' + 'MAM02553m[m]' + 'MAM00727m[m]'  (cytosol)

1030. 'MAR00086'
   'MAM01371m[m]' + 'MAM02039m[m]' + 'MAM01401m[m]' => 'MAM02759m[m]' + 'MAM01402m[m]'  (cytosol)

1031. 'MAR00092'
   'MAM01356m[m]' + 'MAM01402m[m]' => 'MAM01334m[m]' + 'MAM02039m[m]' + 'MAM01357m[m]'  (cytosol)

1032. 'MAR00074'
   'MAM02040m[m]' + 'MAM01357m[m]' => 'MAM00185m[m]' + 'MAM01400m[m]'  (cytosol)

1033. 'MAR00073'
   'MAM02426m[m]' + 'MAM00185m[m]' => 'MAM02039m[m]' + 'MAM02040m[m]' + 'MAM01356m[m]'  (cytosol)

1034. 'MAR00093'
   'MAM01401c[c]' + 'MAM02039c[c]' <=> 'MAM02039m[m]' + 'MAM01401m[m]'  (cytosol)

1035. 'MAR00097'
   'MAM01410c[c]' + 'MAM02039c[c]' <=> 'MAM02039m[m]' + 'MAM01410m[m]'  (cytosol)

1036. 'MAR00742'
   'MAM01371m[m]' + 'MAM01597m[m]' + 'MAM01410m[m]' => 'MAM01334m[m]' + 'MAM01412m[m]' + 'MAM02759m[m]'  (cytosol)

1037. 'MAR05449'
   'MAM01412m[m]' + 'MAM01597m[m]' + 'MAM01802m[m]' + 'MAM02040m[m]' + 'MAM02552m[m]' => 2 'MAM01261m[m]' + 'MAM01803m[m]' + 'MAM02039m[m]' + 'MAM02553m[m]'  (cytosol)

1038. 'MAR00122'
   'MAM01623m[m]' + 'MAM02039m[m]' + 'MAM02730m[m]' => 'MAM02759m[m]' + 'MAM01427m[m]'  (cytosol)

1039. 'MAR06912'
   'MAM02040m[m]' + 'MAM02759m[m]' => 'MAM02039m[m]' + 2 'MAM02751m[m]'  (cytosol)

1040. 'MAR00134'
   'MAM02039m[m]' + 'MAM02555m[m]' + 'MAM02630m[m]' + 'MAM03174m[m]' => 'MAM02040m[m]' + 'MAM02554m[m]' + 'MAM03175m[m]'  (cytosol)

1041. 'MAR03753'
   'MAM02040m[m]' + 'MAM02468m[m]' => 'MAM00785m[m]'  (cytosol)

1042. 'MAR03755'
   'MAM00785m[m]' + 'MAM02040m[m]' => 'MAM00784m[m]' + 'MAM01597m[m]' + 'MAM02039m[m]'  (cytosol)

1043. 'MAR03757'
   'MAM00784m[m]' + 'MAM02552m[m]' => 'MAM00661m[m]' + 'MAM02039m[m]' + 'MAM02553m[m]'  (cytosol)

1044. 'MAR03759'
   'MAM00661m[m]' + 'MAM02040m[m]' + 'MAM02552m[m]' => 2 'MAM02039m[m]' + 'MAM02479m[m]' + 'MAM02553m[m]'  (cytosol)

1045. 'MAR01567'
   'MAM01093m[m]' + 'MAM02039m[m]' + 'MAM02555m[m]' + 'MAM02630m[m]' => 'MAM00756m[m]' + 2 'MAM02040m[m]' + 'MAM02554m[m]'  (cytosol)

1046. 'MAR02885'
   'MAM01093m[m]' + 'MAM02552m[m]' <=> 'MAM00756m[m]' + 'MAM02039m[m]' + 'MAM02553m[m]'  (cytosol)

1047. 'MAR02891'
   'MAM00756m[m]' + 'MAM02040m[m]' + 'MAM02554m[m]' <=> 'MAM00758m[m]' + 2 'MAM02039m[m]' + 'MAM02555m[m]'  (cytosol)

1048. 'MAR01658'
   'MAM02039m[m]' + 'MAM02808m[m]' => 'MAM01596m[m]' + 'MAM02685m[m]'  (cytosol)

1049. 'MAR01603'
   'MAM02685m[m]' + 3 'MAM02877m[m]' => 3 'MAM02039m[m]' + 3 'MAM02871m[m]' + 'MAM02684m[m]'  (cytosol)

1050. 'MAR02149'
   'MAM02345m[m]' + 'MAM02554m[m]' <=> 'MAM00042m[m]' + 'MAM02039m[m]' + 'MAM02555m[m]'  (cytosol)

1051. 'MAR03272'
   'MAM00042m[m]' <=> 'MAM00099m[m]'  (cytosol)

1052. 'MAR03239'
   'MAM00042m[m]' <=> 'MAM00088m[m]'  (cytosol)

1053. 'MAR02183'
   'MAM02495m[m]' + 'MAM02554m[m]' <=> 'MAM00066m[m]' + 'MAM02039m[m]' + 'MAM02555m[m]'  (cytosol)

1054. 'MAR02187'
   'MAM01650m[m]' + 'MAM02554m[m]' <=> 'MAM00039m[m]' + 'MAM02039m[m]' + 'MAM02555m[m]'  (cytosol)

1055. 'MAR04967'
   'MAM00039m[m]' + 'MAM01597m[m]' + 'MAM02040m[m]' + 'MAM02552m[m]' => 'MAM01261m[m]' + 'MAM02039m[m]' + 'MAM02553m[m]' + 'MAM02644m[m]'  (cytosol)

1056. 'MAR02192'
   'MAM02040m[m]' + 'MAM02552m[m]' + 'MAM00818m[m]' <=> 2 'MAM02039m[m]' + 'MAM02553m[m]' + 'MAM02137m[m]'  (cytosol)

1057. 'MAR02196'
   'MAM02040m[m]' + 'MAM02552m[m]' + 'MAM00820m[m]' <=> 2 'MAM02039m[m]' + 'MAM02553m[m]' + 'MAM03136m[m]'  (cytosol)

1058. 'MAR02207'
   'MAM00053m[m]' + 'MAM02039m[m]' + 'MAM02555m[m]' <=> 'MAM02122m[m]' + 'MAM02554m[m]'  (cytosol)

1059. 'MAR06283'
   'MAM01597m[m]' + 'MAM01802m[m]' + 'MAM02040m[m]' + 'MAM02122m[m]' + 'MAM02552m[m]' => 'MAM01261m[m]' + 'MAM01412m[m]' + 'MAM01803m[m]' + 'MAM02039m[m]' + 'MAM02553m[m]'  (cytosol)

1060. 'MAR02767'
   'MAM00035m[m]' + 'MAM02039m[m]' + 'MAM02553m[m]' + 'MAM02630m[m]' => 'MAM00607m[m]' + 'MAM02040m[m]' + 'MAM02552m[m]'  (cytosol)

1061. 'MAR03785'
   'MAM02040m[m]' + 'MAM02999m[m]' => 'MAM00171m[m]'  (cytosol)

1062. 'MAR03398'
   'MAM00129m[m]' + 6 'MAM01597m[m]' + 5 'MAM01802m[m]' + 6 'MAM02040m[m]' + 6 'MAM02552m[m]' => 7 'MAM01261m[m]' + 5 'MAM01803m[m]' + 6 'MAM02039m[m]' + 6 'MAM02553m[m]'  (cytosol)

1063. 'MAR02881'
   'MAM02552m[m]' + 'MAM00592m[m]' <=> 'MAM02039m[m]' + 'MAM02553m[m]' + 'MAM01182m[m]'  (cytosol)

1064. 'MAR03377'
   'MAM02039m[m]' + 'MAM02555m[m]' + 'MAM03359m[m]' <=> 'MAM02554m[m]' + 'MAM03360m[m]'  (cytosol)

1065. 'MAR02189'
   'MAM02040m[m]' + 'MAM02554m[m]' + 'MAM00726m[m]' => 2 'MAM02039m[m]' + 'MAM02555m[m]' + 'MAM00727m[m]'  (cytosol)

1066. 'MAR03380'
   'MAM02552m[m]' + 'MAM03350m[m]' <=> 'MAM02039m[m]' + 'MAM02553m[m]' + 'MAM03351m[m]'  (cytosol)

1067. 'MAR03768'
   'MAM01090m[m]' + 'MAM02039m[m]' + 'MAM02555m[m]' + 'MAM02630m[m]' => 'MAM01091m[m]' + 'MAM02040m[m]' + 'MAM02554m[m]'  (cytosol)

1068. 'MAR03406'
   'MAM00020m[m]' + 8 'MAM01597m[m]' + 7 'MAM01802m[m]' + 8 'MAM02040m[m]' + 8 'MAM02552m[m]' => 9 'MAM01261m[m]' + 7 'MAM01803m[m]' + 8 'MAM02039m[m]' + 8 'MAM02553m[m]'  (cytosol)

1069. 'MAR03887'
   'MAM02364m[m]' + 'MAM02554m[m]' <=> 'MAM02039m[m]' + 'MAM02555m[m]' + 'MAM01123m[m]'  (cytosol)

1070. 'MAR03894'
   'MAM01040m[m]' + 'MAM02554m[m]' <=> 'MAM02039m[m]' + 'MAM02555m[m]' + 'MAM01126m[m]'  (cytosol)

1071. 'MAR04970'
   'MAM00678m[m]' + 'MAM02039m[m]' + 'MAM02555m[m]' => 'MAM02554m[m]' + 'MAM03035m[m]'  (cytosol)

1072. 'MAR02195'
   'MAM02040m[m]' + 'MAM02554m[m]' + 'MAM00818m[m]' => 2 'MAM02039m[m]' + 'MAM02555m[m]' + 'MAM02137m[m]'  (cytosol)

1073. 'MAR05001'
   'MAM02039m[m]' + 'MAM02555m[m]' + 'MAM03545m[m]' => 'MAM02554m[m]' + 'MAM03205m[m]'  (cytosol)

1074. 'MAR02197'
   'MAM02040m[m]' + 'MAM02554m[m]' + 'MAM00820m[m]' => 2 'MAM02039m[m]' + 'MAM02555m[m]' + 'MAM03136m[m]'  (cytosol)

1075. 'MAR05302'
   'MAM02039m[m]' + 'MAM02555m[m]' + 'MAM03653m[m]' => 'MAM02554m[m]' + 'MAM03221m[m]'  (cytosol)

1076. 'MAR05229'
   'MAM03221m[m]' => 'MAM03182m[m]'  (cytosol)

1077. 'MAR05208'
   'MAM01597m[m]' + 'MAM02040m[m]' + 'MAM02552m[m]' + 'MAM03182m[m]' => 'MAM01261m[m]' + 'MAM02039m[m]' + 'MAM02553m[m]' + 'MAM03978m[m]'  (cytosol)

1078. 'MAR05312'
   'MAM02039m[m]' + 'MAM02555m[m]' + 'MAM03656m[m]' => 'MAM02554m[m]' + 'MAM03220m[m]'  (cytosol)

1079. 'MAR05306'
   'MAM03220m[m]' => 'MAM03181m[m]'  (cytosol)

1080. 'MAR05242'
   'MAM01597m[m]' + 'MAM02040m[m]' + 'MAM02552m[m]' + 'MAM03181m[m]' => 'MAM01261m[m]' + 'MAM02039m[m]' + 'MAM02553m[m]' + 'MAM03288m[m]'  (cytosol)

1081. 'MAR05404'
   'MAM02039m[m]' + 'MAM02555m[m]' + 'MAM03557m[m]' => 'MAM02554m[m]' + 'MAM03210m[m]'  (cytosol)

1082. 'MAR05383'
   'MAM03210m[m]' => 'MAM03171m[m]'  (cytosol)

1083. 'MAR05378'
   'MAM01597m[m]' + 'MAM02040m[m]' + 'MAM02552m[m]' + 'MAM03171m[m]' => 'MAM01261m[m]' + 'MAM02039m[m]' + 'MAM02553m[m]' + 'MAM03571m[m]'  (cytosol)

1084. 'MAR05412'
   'MAM02039m[m]' + 'MAM02555m[m]' + 'MAM03556m[m]' => 'MAM02554m[m]' + 'MAM03559m[m]'  (cytosol)

1085. 'MAR05410'
   'MAM03559m[m]' => 'MAM02831m[m]'  (cytosol)

1086. 'MAR05403'
   'MAM01597m[m]' + 'MAM02040m[m]' + 'MAM02552m[m]' + 'MAM02831m[m]' => 'MAM01261m[m]' + 'MAM02039m[m]' + 'MAM02553m[m]' + 'MAM03284m[m]'  (cytosol)

1087. 'MAR06390'
   'MAM02039m[m]' + 'MAM02555m[m]' + 'MAM03522m[m]' => 'MAM02554m[m]' + 'MAM03035m[m]'  (cytosol)

1088. 'MAR10459'
   'MAM01986m[m]' + 'MAM02721m[m]' <=> 'MAM01597m[m]' + 'MAM02039m[m]' + 'MAM02723m[m]'  (cytosol)

1089. 'MAR02604'
   'MAM01597m[m]' + 'MAM01729m[m]' <=> 'MAM02345m[m]' + 'MAM02348m[m]'  (cytosol)

1090. 'MAR05095'
   'MAM01597m[m]' + 'MAM01802m[m]' + 'MAM02040m[m]' + 'MAM02345m[m]' + 'MAM02552m[m]' => 'MAM01261m[m]' + 'MAM01650m[m]' + 'MAM01803m[m]' + 'MAM02039m[m]' + 'MAM02553m[m]'  (cytosol)

1091. 'MAR05019'
   'MAM01650m[m]' + 'MAM01802m[m]' + 'MAM02040m[m]' => 'MAM00181m[m]' + 'MAM01803m[m]'  (cytosol)

1092. 'MAR06487'
   'MAM00181m[m]' <=> 'MAM00181c[c]'  (cytosol)

1093. 'MAR04504'
   'MAM02348c[c]' + 'MAM00181c[c]' <=> 'MAM01597c[c]' + 'MAM03204c[c]'  (cytosol)

1094. 'MAR02730'
   'MAM00095c[c]' + 'MAM02348c[c]' <=> 'MAM01597c[c]' + 'MAM01723c[c]'  (cytosol)

1095. 'MAR02742'
   'MAM01597c[c]' + 'MAM02388c[c]' <=> 'MAM02348c[c]' + 'MAM02391c[c]'  (cytosol)

1096. 'MAR02752'
   'MAM01597c[c]' + 'MAM01774c[c]' <=> 'MAM01697c[c]' + 'MAM02348c[c]'  (cytosol)

1097. 'MAR00405'
   'MAM01334c[c]' + 'MAM01697c[c]' + 'MAM02759c[c]' => 'MAM01371c[c]' + 'MAM01597c[c]' + 'MAM01696c[c]'  (cytosol)

1098. 'MAR08772'
   'MAM01371c[c]' + 'MAM01759c[c]' => 'MAM01285c[c]' + 'MAM01760c[c]' + 'MAM02039c[c]'  (cytosol)

1099. 'MAR08773'
   'MAM01760c[c]' <=> 'MAM01690c[c]' + 'MAM01997c[c]'  (cytosol)

1100. 'MAR04391'
   'MAM01690c[c]' <=> 'MAM01939c[c]'  (cytosol)

1101. 'MAR04501'
   'MAM01761c[c]' + 'MAM02845c[c]' <=> 'MAM01939c[c]' + 'MAM02884c[c]'  (cytosol)

1102. 'MAR08762'
   'MAM01746c[c]' <=> 'MAM01690c[c]' + 'MAM01981c[c]'  (cytosol)

1103. 'MAR08516'
   'MAM01690c[c]' => 'MAM02475c[c]' + 'MAM02751c[c]'  (cytosol)

1104. 'MAR07588'
   'MAM01690c[c]' + 'MAM10007c[c]' => 'MAM01278c[c]' + 'MAM01597c[c]'  (cytosol)

1105. 'MAR02755'
   'MAM01363c[c]' + 'MAM01597c[c]' <=> 'MAM01364c[c]' + 'MAM02348c[c]'  (cytosol)

1106. 'MAR00409'
   'MAM01334c[c]' + 'MAM01364c[c]' + 'MAM02759c[c]' => 'MAM01362c[c]' + 'MAM01371c[c]' + 'MAM01597c[c]'  (cytosol)

1107. 'MAR08545'
   'MAM01362c[c]' + 'MAM02630c[c]' => 'MAM00306c[c]'  (cytosol)

1108. 'MAR08557'
   'MAM01362c[c]' + 'MAM02039c[c]' + 'MAM02555c[c]' + 2 'MAM02630c[c]' => 'MAM02040c[c]' + 'MAM02554c[c]' + 'MAM02794c[c]'  (cytosol)

1109. 'MAR08488'
   'MAM02040c[c]' + 'MAM03154c[c]' => 'MAM02039c[c]' + 'MAM02759c[c]' + 'MAM03150c[c]'  (cytosol)

1110. 'MAR02484'
   'MAM00125c[c]' + 'MAM02039c[c]' + 'MAM02555c[c]' + 'MAM02630c[c]' => 'MAM00103c[c]' + 2 'MAM02040c[c]' + 'MAM02554c[c]'  (cytosol)

1111. 'MAR02486'
   'MAM00103c[c]' + 'MAM02039c[c]' + 'MAM02444c[c]' => 'MAM00863c[c]' + 'MAM01596c[c]' + 'MAM01597c[c]'  (cytosol)

1112. 'MAR02759'
   'MAM00119c[c]' + 'MAM02348c[c]' <=> 'MAM01597c[c]' + 'MAM02636c[c]'  (cytosol)

1113. 'MAR00758'
   'MAM01430c[c]' + 'MAM01597c[c]' + 'MAM02039c[c]' => 'MAM02929c[c]' + 'MAM10007c[c]'  (cytosol)

1114. 'MAR00773'
   'MAM01371c[c]' + 'MAM02929c[c]' => 'MAM01285c[c]' + 'MAM02039c[c]' + 'MAM02930c[c]'  (cytosol)

1115. 'MAR02368'
   'MAM02039c[c]' + 'MAM02391c[c]' + 'MAM02555c[c]' + 'MAM02630c[c]' => 'MAM01934c[c]' + 2 'MAM02040c[c]' + 'MAM02554c[c]'  (cytosol)

1116. 'MAR00401'
   'MAM01334c[c]' + 'MAM01934c[c]' + 'MAM02759c[c]' => 'MAM01371c[c]' + 'MAM01597c[c]' + 'MAM01932c[c]'  (cytosol)

1117. 'MAR00604'
   'MAM00240c[c]' + 'MAM01371c[c]' => 'MAM01285c[c]' + 'MAM02039c[c]' + 'MAM02733c[c]'  (cytosol)

1118. 'MAR02380'
   'MAM01697c[c]' + 'MAM02039c[c]' + 'MAM02555c[c]' + 'MAM02630c[c]' => 'MAM01364c[c]' + 2 'MAM02040c[c]' + 'MAM02554c[c]'  (cytosol)

1119. 'MAR00747'
   'MAM01364c[c]' + 5 'MAM02039c[c]' + 'MAM02444c[c]' + 4 'MAM02555c[c]' + 'MAM02630c[c]' => 'MAM00119c[c]' + 'MAM01596c[c]' + 'MAM01597c[c]' + 3 'MAM02040c[c]' + 4 'MAM02554c[c]'  (cytosol)

1120. 'MAR00413'
   'MAM00119c[c]' + 'MAM01334c[c]' + 'MAM02759c[c]' => 'MAM01291c[c]' + 'MAM01371c[c]' + 'MAM01597c[c]'  (cytosol)

1121. 'MAR01445'
   'MAM00167c[c]' + 'MAM01371c[c]' => 'MAM00165c[c]' + 'MAM01285c[c]' + 'MAM02039c[c]'  (cytosol)

1122. 'MAR01940'
   'MAM02039c[c]' + 'MAM02555c[c]' + 'MAM02630c[c]' + 'MAM02763c[c]' => 'MAM00605c[c]' + 'MAM02040c[c]' + 'MAM02554c[c]'  (cytosol)

1123. 'MAR08489'
   'MAM02040c[c]' + 'MAM02193c[c]' => 'MAM02039c[c]' + 'MAM02167c[c]' + 'MAM02759c[c]'  (cytosol)

1124. 'MAR07976'
   'MAM02039c[c]' + 'MAM02555c[c]' + 'MAM02769c[c]' => 'MAM00580c[c]' + 'MAM02554c[c]'  (cytosol)

1125. 'MAR01690'
   'MAM01232c[c]' + 'MAM02554c[c]' => 'MAM01230c[c]' + 'MAM02039c[c]' + 'MAM02555c[c]'  (cytosol)

1126. 'MAR01440'
   2 'MAM02039c[c]' + 'MAM02131c[c]' + 2 'MAM02555c[c]' => 'MAM00167c[c]' + 'MAM01597c[c]' + 2 'MAM02554c[c]'  (cytosol)

1127. 'MAR01443'
   'MAM00167c[c]' <=> 'MAM00167x[x]'  (cytosol)

1128. 'MAR01520'
   'MAM00167x[x]' + 'MAM01371x[x]' => 'MAM01285x[x]' + 'MAM02039x[x]' + 'MAM00165x[x]'  (cytosol)

1129. 'MAR01628'
   'MAM01371x[x]' + 'MAM00165x[x]' => 'MAM01285x[x]' + 'MAM00164x[x]'  (cytosol)

1130. 'MAR00441'
   'MAM01371x[x]' + 'MAM00164x[x]' => 'MAM01285x[x]' + 'MAM01596x[x]' + 'MAM02187x[x]' + 'MAM02751x[x]'  (cytosol)

1131. 'MAR00285'
   'MAM02187x[x]' + 'MAM01706x[x]' => 'MAM02759x[x]' + 'MAM01953x[x]'  (cytosol)

1132. 'MAR01397'
   'MAM02187x[x]' + 'MAM01953x[x]' => 'MAM02759x[x]' + 'MAM01806x[x]'  (cytosol)

1133. 'MAR01052'
   'MAM01806x[x]' <=> 'MAM01806r[r]'  (cytosol)

1134. 'MAR01715'
   'MAM02039r[r]' + 'MAM02555r[r]' + 2 'MAM01806r[r]' => 'MAM02554r[r]' + 2 'MAM02759r[r]' + 'MAM02933r[r]'  (cytosol)

1135. 'MAR04304'
   'MAM01968r[r]' + 'MAM02554r[r]' => 'MAM01961r[r]' + 'MAM02039r[r]' + 'MAM02555r[r]'  (cytosol)

1136. 'MAR04623'
   'MAM01961r[r]' + 'MAM02040r[r]' => 'MAM01169r[r]' + 'MAM02039r[r]'  (cytosol)

1137. 'MAR04473'
   'MAM01169r[r]' + 'MAM02554r[r]' => 'MAM01596r[r]' + 'MAM02555r[r]' + 'MAM02846r[r]'  (cytosol)

1138. 'MAR08554'
   'MAM01362r[r]' + 'MAM02039r[r]' + 'MAM02555r[r]' + 'MAM02630r[r]' => 'MAM00324r[r]' + 'MAM02040r[r]' + 'MAM02554r[r]'  (cytosol)

1139. 'MAR04059'
   'MAM02040r[r]' + 'MAM03106r[r]' => 'MAM02039r[r]' + 'MAM02751r[r]' + 'MAM03114r[r]'  (cytosol)

1140. 'MAR04124'
   'MAM02039r[r]' + 'MAM03109r[r]' => 'MAM01596r[r]' + 'MAM03112r[r]'  (cytosol)

1141. 'MAR07200'
   'MAM00205r[r]' + 'MAM03112r[r]' => 'MAM02039r[r]' + 'MAM03106r[r]' + 'MAM03156r[r]'  (cytosol)

1142. 'MAR08555'
   'MAM01362r[r]' + 'MAM02039r[r]' + 'MAM02555r[r]' + 'MAM02630r[r]' => 'MAM00428r[r]' + 'MAM02040r[r]' + 'MAM02554r[r]'  (cytosol)

1143. 'MAR07286'
   'MAM00140r[r]' + 'MAM02040r[r]' => 'MAM00139r[r]' + 'MAM01965r[r]'  (cytosol)

1144. 'MAR07287'
   'MAM00139r[r]' + 'MAM02040r[r]' => 'MAM00138r[r]' + 'MAM01965r[r]'  (cytosol)

1145. 'MAR07288'
   'MAM00138r[r]' + 'MAM02040r[r]' => 'MAM01971r[r]' + 'MAM02453r[r]'  (cytosol)

1146. 'MAR07291'
   'MAM01971r[r]' + 'MAM02040r[r]' => 'MAM01969r[r]' + 'MAM02453r[r]'  (cytosol)

1147. 'MAR07289'
   'MAM00138r[r]' + 'MAM02040r[r]' => 'MAM01970r[r]' + 'MAM02453r[r]'  (cytosol)

1148. 'MAR07290'
   'MAM00138r[r]' + 'MAM02040r[r]' => 'MAM00153r[r]' + 'MAM01965r[r]'  (cytosol)

1149. 'MAR07293'
   'MAM00153r[r]' + 'MAM02040r[r]' => 'MAM00151r[r]' + 'MAM02453r[r]'  (cytosol)

1150. 'MAR07300'
   'MAM00151r[r]' => 'MAM00151g[g]'  (cytosol)

1151. 'MAR07307'
   'MAM00153r[r]' => 'MAM00153g[g]'  (cytosol)

1152. 'MAR08691'
   'MAM01732r[r]' + 'MAM02040r[r]' => 'MAM01733r[r]' + 'MAM02039r[r]' + 'MAM02751r[r]'  (cytosol)

1153. 'MAR07257'
   'MAM01733r[r]' => 'MAM01733c[c]'  (cytosol)

1154. 'MAR01818'
   'MAM01733c[c]' + 'MAM03108c[c]' => 'MAM03106c[c]' + 'MAM01731c[c]'  (cytosol)

1155. 'MAR07865'
   2 'MAM03106c[c]' <=> 'MAM03114c[c]' + 'MAM03130c[c]'  (cytosol)

1156. 'MAR07867'
   'MAM01948c[c]' + 'MAM03106c[c]' <=> 'MAM02034c[c]' + 'MAM03114c[c]'  (cytosol)

1157. 'MAR04022'
   'MAM02034c[c]' => 'MAM01433c[c]' + 'MAM02759c[c]'  (cytosol)

1158. 'MAR07692'
   'MAM01371c[c]' + 'MAM01433c[c]' + 'MAM02040c[c]' => 'MAM01285c[c]' + 'MAM01433e[e]' + 'MAM02039c[c]' + 'MAM02751c[c]'  (cytosol)

1159. 'MAR01467'
   'MAM02039c[c]' + 'MAM02555c[c]' + 'MAM02764c[c]' => 'MAM02554c[c]' + 'MAM02759c[c]' + 'MAM02933c[c]'  (cytosol)

1160. 'MAR03420'
   'MAM02039c[c]' + 'MAM02555c[c]' + 'MAM03331c[c]' <=> 'MAM00943c[c]' + 'MAM02554c[c]'  (cytosol)

1161. 'MAR03886'
   'MAM02364c[c]' + 'MAM02554c[c]' <=> 'MAM01123c[c]' + 'MAM02039c[c]' + 'MAM02555c[c]'  (cytosol)

1162. 'MAR01470'
   'MAM02039c[c]' + 'MAM02555c[c]' + 'MAM02630c[c]' + 'MAM02933c[c]' => 'MAM02040c[c]' + 'MAM02554c[c]' + 'MAM02932c[c]'  (cytosol)

1163. 'MAR08628'
   'MAM02040c[c]' + 'MAM02532c[c]' => 'MAM01252c[c]' + 'MAM01370c[c]'  (cytosol)

1164. 'MAR08604'
   'MAM02040c[c]' + 'MAM02547c[c]' + 'MAM02630c[c]' => 'MAM02039c[c]' + 'MAM02041c[c]' + 'MAM02514c[c]' + 'MAM02578c[c]'  (cytosol)

1165. 'MAR01484'
   'MAM00941c[c]' + 'MAM02039c[c]' + 'MAM02555c[c]' => 'MAM00367c[c]' + 'MAM02554c[c]'  (cytosol)

1166. 'MAR01516'
   'MAM01066c[c]' + 'MAM02039c[c]' + 'MAM02555c[c]' + 'MAM02630c[c]' => 'MAM01189c[c]' + 2 'MAM02040c[c]' + 'MAM02554c[c]'  (cytosol)

1167. 'MAR01519'
   'MAM01189c[c]' + 'MAM02039c[c]' + 'MAM02555c[c]' => 'MAM01675c[c]' + 'MAM02554c[c]'  (cytosol)

1168. 'MAR01526'
   'MAM01675c[c]' + 'MAM02039c[c]' + 'MAM02555c[c]' => 'MAM01450c[c]' + 'MAM02554c[c]'  (cytosol)

1169. 'MAR00018'
   'MAM01450c[c]' <=> 'MAM01450e[e]'  (cytosol)

1170. 'MAR01475'
   'MAM01450e[e]' + 'MAM02684e[e]' => 'MAM01451e[e]' + 'MAM00656e[e]'  (cytosol)

1171. 'MAR01499'
   'MAM00656e[e]' <=> 'MAM00656c[c]'  (cytosol)

1172. 'MAR01911'
   'MAM01371c[c]' + 'MAM01450c[c]' + 'MAM02040c[c]' => 'MAM01285c[c]' + 'MAM01450e[e]' + 'MAM02039c[c]' + 'MAM02751c[c]'  (cytosol)

1173. 'MAR01533'
   'MAM01066c[c]' + 'MAM02039c[c]' + 'MAM02555c[c]' => 'MAM02343c[c]' + 'MAM02554c[c]'  (cytosol)

1174. 'MAR01557'
   'MAM02039c[c]' + 'MAM02343c[c]' + 'MAM02553c[c]' + 'MAM02630c[c]' => 2 'MAM02040c[c]' + 'MAM02552c[c]' + 'MAM02805c[c]'  (cytosol)

1175. 'MAR08605'
   'MAM02040c[c]' + 'MAM02514c[c]' + 'MAM02552c[c]' => 'MAM00952c[c]' + 2 'MAM02039c[c]' + 'MAM02553c[c]'  (cytosol)

1176. 'MAR01558'
   'MAM02039c[c]' + 'MAM02343c[c]' + 'MAM02555c[c]' + 'MAM02630c[c]' => 2 'MAM02040c[c]' + 'MAM02554c[c]' + 'MAM02805c[c]'  (cytosol)

1177. 'MAR08606'
   'MAM02040c[c]' + 'MAM02630c[c]' + 'MAM02812c[c]' => 'MAM00969c[c]' + 'MAM02039c[c]' + 'MAM02041c[c]' + 'MAM02578c[c]'  (cytosol)

1178. 'MAR04689'
   'MAM00969c[c]' + 'MAM02040c[c]' + 'MAM02552c[c]' => 'MAM00970c[c]' + 2 'MAM02039c[c]' + 'MAM02553c[c]'  (cytosol)

1179. 'MAR01565'
   'MAM02039c[c]' + 'MAM02555c[c]' + 'MAM02805c[c]' => 'MAM01450c[c]' + 'MAM02554c[c]'  (cytosol)

1180. 'MAR01570'
   'MAM02039c[c]' + 'MAM02555c[c]' + 'MAM03158c[c]' => 'MAM01449c[c]' + 'MAM02554c[c]'  (cytosol)

1181. 'MAR00738'
   'MAM02039c[c]' + 'MAM02678c[c]' + 'MAM02896c[c]' => 'MAM00769c[c]' + 'MAM01596c[c]' + 'MAM01597c[c]'  (cytosol)

1182. 'MAR00741'
   'MAM00769c[c]' + 'MAM02039c[c]' + 'MAM02555c[c]' => 'MAM02554c[c]' + 'MAM02927c[c]'  (cytosol)

1183. 'MAR00744'
   'MAM01371c[c]' + 'MAM02927c[c]' => 'MAM01285c[c]' + 'MAM02039c[c]' + 'MAM02928c[c]'  (cytosol)

1184. 'MAR00479'
   'MAM01690c[c]' + 'MAM02039c[c]' + 'MAM02553c[c]' => 'MAM02552c[c]' + 'MAM02914c[c]'  (cytosol)

1185. 'MAR04431'
   'MAM02040c[c]' + 'MAM02476c[c]' + 'MAM02552c[c]' => 2 'MAM02039c[c]' + 'MAM02477c[c]' + 'MAM02553c[c]'  (cytosol)

1186. 'MAR00651'
   'MAM01623c[c]' + 'MAM01798c[c]' + 'MAM02039c[c]' => 'MAM01428c[c]' + 'MAM02759c[c]'  (cytosol)

1187. 'MAR00614'
   'MAM00236c[c]' + 'MAM01428c[c]' => 'MAM01590c[c]' + 'MAM02039c[c]' + 'MAM02685c[c]'  (cytosol)

1188. 'MAR07597'
   'MAM01311c[c]' + 2 'MAM02039c[c]' + 'MAM02555c[c]' + 'MAM10005c[c]' => 'MAM00628c[c]' + 'MAM02040c[c]' + 'MAM02554c[c]'  (cytosol)

1189. 'MAR03852'
   'MAM01332c[c]' + 'MAM02040c[c]' + 'MAM02630c[c]' => 'MAM02039c[c]' + 'MAM02041c[c]' + 'MAM02475c[c]' + 'MAM02578c[c]'  (cytosol)

1190. 'MAR01317'
   'MAM00293c[c]' + 'MAM02039c[c]' + 'MAM02553c[c]' <=> 'MAM02552c[c]' + 'MAM02995c[c]'  (cytosol)

1191. 'MAR08784'
   'MAM02040c[c]' + 'MAM02165c[c]' + 'MAM02552c[c]' => 2 'MAM02039c[c]' + 'MAM02166c[c]' + 'MAM02553c[c]'  (cytosol)

1192. 'MAR01595'
   'MAM01178c[c]' + 'MAM02039c[c]' + 'MAM02555c[c]' => 'MAM01177c[c]' + 'MAM02554c[c]'  (cytosol)

1193. 'MAR01598'
   'MAM01177c[c]' + 'MAM02039c[c]' + 'MAM02553c[c]' => 'MAM01078c[c]' + 'MAM02552c[c]'  (cytosol)

1194. 'MAR01809'
   'MAM01078c[c]' <=> 'MAM01078r[r]'  (cytosol)

1195. 'MAR07993'
   'MAM00760c[c]' + 'MAM02040c[c]' + 'MAM02552c[c]' => 'MAM01383c[c]' + 2 'MAM02039c[c]' + 'MAM02553c[c]'  (cytosol)

1196. 'MAR01673'
   'MAM01182c[c]' + 'MAM02039c[c]' + 'MAM02555c[c]' => 'MAM01181c[c]' + 'MAM02554c[c]'  (cytosol)

1197. 'MAR01678'
   'MAM01181c[c]' + 'MAM02039c[c]' + 'MAM02553c[c]' => 'MAM01095c[c]' + 'MAM02552c[c]'  (cytosol)

1198. 'MAR08775'
   'MAM01997c[c]' + 'MAM02040c[c]' + 'MAM02552c[c]' => 'MAM01998c[c]' + 2 'MAM02039c[c]' + 'MAM02553c[c]'  (cytosol)

1199. 'MAR07705'
   'MAM01998c[c]' => 'MAM01998x[x]'  (cytosol)

1200. 'MAR07706'
   'MAM01998x[x]' + 'MAM02630x[x]' => 'MAM02007x[x]' + 'MAM02041x[x]'  (cytosol)

1201. 'MAR03910'
   'MAM00918c[c]' + 2 'MAM02039c[c]' => 'MAM01596c[c]' + 'MAM02157c[c]'  (cytosol)

1202. 'MAR08063'
   2 'MAM00918c[c]' + 2 'MAM02039c[c]' + 'MAM02630c[c]' => 2 'MAM02350c[c]'  (cytosol)

1203. 'MAR08065'
   'MAM02039c[c]' + 'MAM02350c[c]' => 'MAM01596c[c]' + 'MAM02961c[c]'  (cytosol)

1204. 'MAR10445'
   'MAM02961c[c]' + 'MAM04061c[c]' => 'MAM01597c[c]' + 'MAM02966c[c]'  (cytosol)

1205. 'MAR04914'
   'MAM01597c[c]' <=> 'MAM01597m[m]'  (cytosol)

1206. 'MAR02610'
   'MAM01597m[m]' + 'MAM02973m[m]' <=> 'MAM02348m[m]' + 'MAM02495m[m]'  (cytosol)

1207. 'MAR02596'
   'MAM02348c[c]' + 'MAM02657m[m]' <=> 'MAM02348m[m]' + 'MAM02657c[c]'  (cytosol)

1208. 'MAR02603'
   'MAM01729m[m]' + 'MAM02348c[c]' <=> 'MAM01729c[c]' + 'MAM02348m[m]'  (cytosol)

1209. 'MAR02609'
   'MAM02348c[c]' + 'MAM02973m[m]' <=> 'MAM02348m[m]' + 'MAM02973c[c]'  (cytosol)

1210. 'MAR02612'
   'MAM02348c[c]' + 'MAM02974m[m]' <=> 'MAM02348m[m]' + 'MAM02974c[c]'  (cytosol)

1211. 'MAR02613'
   'MAM00129m[m]' + 'MAM02348m[m]' <=> 'MAM01597m[m]' + 'MAM02974m[m]'  (cytosol)

1212. 'MAR02625'
   'MAM01597m[m]' + 'MAM02688m[m]' <=> 'MAM02348m[m]' + 'MAM02689m[m]'  (cytosol)

1213. 'MAR02624'
   'MAM02348c[c]' + 'MAM02688m[m]' <=> 'MAM02348m[m]' + 'MAM02688c[c]'  (cytosol)

1214. 'MAR02630'
   'MAM01597m[m]' + 'MAM02411m[m]' <=> 'MAM02348m[m]' + 'MAM02678m[m]'  (cytosol)

1215. 'MAR02634'
   'MAM02117m[m]' + 'MAM02348c[c]' <=> 'MAM02117c[c]' + 'MAM02348m[m]'  (cytosol)

1216. 'MAR00103'
   'MAM02348c[c]' + 'MAM00051c[c]' <=> 'MAM01597c[c]' + 'MAM02117c[c]'  (cytosol)

1217. 'MAR07730'
   'MAM01597c[c]' <=> 'MAM01597l[l]'  (cytosol)

1218. 'MAR07731'
   'MAM01597l[l]' + 'MAM02040l[l]' => 'MAM01674l[l]' + 'MAM02751l[l]'  (cytosol)

1219. 'MAR00108'
   'MAM02348c[c]' + 'MAM02647c[c]' <=> 'MAM01597c[c]' + 'MAM02639c[c]'  (cytosol)

1220. 'MAR00452'
   'MAM00057c[c]' + 'MAM02348c[c]' <=> 'MAM00126c[c]' + 'MAM01597c[c]'  (cytosol)

1221. 'MAR00465'
   'MAM00126c[c]' <=> 'MAM00126m[m]'  (cytosol)

1222. 'MAR00455'
   'MAM00126m[m]' + 'MAM01597m[m]' <=> 'MAM00057m[m]' + 'MAM02348m[m]'  (cytosol)

1223. 'MAR00778'
   'MAM00057m[m]' + 5 'MAM01597m[m]' + 4 'MAM01802m[m]' + 5 'MAM02040m[m]' + 5 'MAM02552m[m]' => 5 'MAM01261m[m]' + 4 'MAM01803m[m]' + 5 'MAM02039m[m]' + 5 'MAM02553m[m]' + 'MAM02644m[m]'  (cytosol)

1224. 'MAR01009'
   3 'MAM01597m[m]' + 3 'MAM01802m[m]' + 3 'MAM02040m[m]' + 3 'MAM02552m[m]' + 'MAM02644m[m]' => 4 'MAM01261m[m]' + 3 'MAM01803m[m]' + 3 'MAM02039m[m]' + 3 'MAM02553m[m]'  (cytosol)

1225. 'MAR06329'
   'MAM01597m[m]' + 'MAM01802m[m]' + 'MAM02040m[m]' + 'MAM02552m[m]' + 'MAM02644m[m]' => 'MAM01261m[m]' + 'MAM01803m[m]' + 'MAM02039m[m]' + 'MAM02122m[m]' + 'MAM02553m[m]'  (cytosol)

1226. 'MAR10374'
   'MAM02040m[m]' + 'MAM02122m[m]' => 'MAM01597m[m]' + 'MAM02039m[m]' + 'MAM03684m[m]'  (cytosol)

1227. 'MAR02635'
   'MAM01191m[m]' + 'MAM02348m[m]' <=> 'MAM01597m[m]' + 'MAM02117m[m]'  (cytosol)

1228. 'MAR02640'
   'MAM01597m[m]' + 'MAM02676m[m]' <=> 'MAM02348m[m]' + 'MAM02677m[m]'  (cytosol)

1229. 'MAR02638'
   'MAM02348c[c]' + 'MAM02676m[m]' <=> 'MAM02348m[m]' + 'MAM02676c[c]'  (cytosol)

1230. 'MAR02655'
   'MAM02348c[c]' + 'MAM02940m[m]' <=> 'MAM02348m[m]' + 'MAM02940c[c]'  (cytosol)

1231. 'MAR02656'
   'MAM01597m[m]' + 'MAM02940m[m]' <=> 'MAM02348m[m]' + 'MAM02941m[m]'  (cytosol)

1232. 'MAR02658'
   'MAM02348c[c]' + 'MAM02639m[m]' <=> 'MAM02348m[m]' + 'MAM02639c[c]'  (cytosol)

1233. 'MAR02659'
   'MAM00020m[m]' + 'MAM02348m[m]' <=> 'MAM01597m[m]' + 'MAM02639m[m]'  (cytosol)

1234. 'MAR02662'
   'MAM01597m[m]' + 'MAM02640m[m]' <=> 'MAM01586m[m]' + 'MAM02348m[m]'  (cytosol)

1235. 'MAR02661'
   'MAM02348c[c]' + 'MAM02640m[m]' <=> 'MAM02348m[m]' + 'MAM02640c[c]'  (cytosol)

1236. 'MAR02679'
   'MAM01772m[m]' + 'MAM02348c[c]' <=> 'MAM01772c[c]' + 'MAM02348m[m]'  (cytosol)

1237. 'MAR00076'
   'MAM01772c[c]' <=> 'MAM01772m[m]'  (cytosol)

1238. 'MAR02680'
   'MAM01597m[m]' + 'MAM01772m[m]' <=> 'MAM01773m[m]' + 'MAM02348m[m]'  (cytosol)

1239. 'MAR00869'
   'MAM01597m[m]' + 'MAM01773m[m]' + 'MAM01802m[m]' + 'MAM02040m[m]' + 'MAM02552m[m]' => 'MAM01261m[m]' + 'MAM01803m[m]' + 'MAM02039m[m]' + 'MAM02553m[m]' + 'MAM02941m[m]'  (cytosol)

1240. 'MAR00776'
   'MAM01597m[m]' + 'MAM01802m[m]' + 'MAM02040m[m]' + 'MAM02552m[m]' + 'MAM02941m[m]' => 'MAM01261m[m]' + 'MAM01803m[m]' + 'MAM02039m[m]' + 'MAM02553m[m]' + 'MAM02678m[m]'  (cytosol)

1241. 'MAR00756'
   7 'MAM01597m[m]' + 7 'MAM01802m[m]' + 7 'MAM02040m[m]' + 7 'MAM02552m[m]' + 'MAM02678m[m]' => 8 'MAM01261m[m]' + 7 'MAM01803m[m]' + 7 'MAM02039m[m]' + 7 'MAM02553m[m]'  (cytosol)

1242. 'MAR00757'
   4 'MAM01597m[m]' + 4 'MAM01802m[m]' + 4 'MAM02040m[m]' + 4 'MAM02552m[m]' + 'MAM02678m[m]' => 4 'MAM01261m[m]' + 4 'MAM01803m[m]' + 4 'MAM02039m[m]' + 4 'MAM02553m[m]' + 'MAM02644m[m]'  (cytosol)

1243. 'MAR05325'
   'MAM01597m[m]' + 'MAM01802m[m]' + 'MAM02040m[m]' + 'MAM02552m[m]' + 'MAM02678m[m]' => 'MAM01261m[m]' + 'MAM01803m[m]' + 'MAM02039m[m]' + 'MAM02495m[m]' + 'MAM02553m[m]'  (cytosol)

1244. 'MAR00752'
   6 'MAM01597m[m]' + 6 'MAM01802m[m]' + 6 'MAM02040m[m]' + 'MAM02495m[m]' + 6 'MAM02552m[m]' => 7 'MAM01261m[m]' + 6 'MAM01803m[m]' + 6 'MAM02039m[m]' + 6 'MAM02553m[m]'  (cytosol)

1245. 'MAR05179'
   'MAM01597m[m]' + 'MAM01802m[m]' + 'MAM02040m[m]' + 'MAM02495m[m]' + 'MAM02552m[m]' => 'MAM01261m[m]' + 'MAM01803m[m]' + 'MAM02039m[m]' + 'MAM02345m[m]' + 'MAM02553m[m]'  (cytosol)

1246. 'MAR05098'
   'MAM01802m[m]' + 'MAM02040m[m]' + 'MAM02345m[m]' => 'MAM00174m[m]' + 'MAM01803m[m]'  (cytosol)

1247. 'MAR06489'
   'MAM00174m[m]' <=> 'MAM00174c[c]'  (cytosol)

1248. 'MAR04522'
   'MAM02348c[c]' + 'MAM00174c[c]' <=> 'MAM01597c[c]' + 'MAM03202c[c]'  (cytosol)

1249. 'MAR00737'
   'MAM01371c[c]' + 'MAM01597c[c]' + 'MAM01778c[c]' => 'MAM00057c[c]' + 'MAM01334c[c]' + 'MAM02759c[c]'  (cytosol)

1250. 'MAR00151'
   'MAM00057c[c]' + 'MAM02039c[c]' + 'MAM02553c[c]' + 'MAM02630c[c]' => 'MAM00106c[c]' + 2 'MAM02040c[c]' + 'MAM02552c[c]'  (cytosol)

1251. 'MAR03974'
   'MAM01654c[c]' + 'MAM02040c[c]' => 'MAM02039c[c]' + 'MAM02578c[c]' + 'MAM02819c[c]'  (cytosol)

1252. 'MAR04257'
   'MAM01371c[c]' + 'MAM02039c[c]' + 'MAM02585c[c]' => 'MAM01646c[c]' + 'MAM02759c[c]'  (cytosol)

1253. 'MAR04255'
   'MAM01646c[c]' + 'MAM02040c[c]' => 'MAM01334c[c]' + 2 'MAM02039c[c]' + 'MAM02585c[c]'  (cytosol)

1254. 'MAR00301'
   'MAM00123c[c]' + 'MAM01334c[c]' + 'MAM02759c[c]' => 'MAM01207c[c]' + 'MAM01371c[c]' + 'MAM01597c[c]'  (cytosol)

1255. 'MAR01451'
   'MAM00164c[c]' + 'MAM01371c[c]' => 'MAM01285c[c]' + 'MAM01596c[c]' + 'MAM02187c[c]' + 'MAM02751c[c]'  (cytosol)

1256. 'MAR07254'
   16 'MAM02187c[c]' + 'MAM03026c[c]' => 'MAM01657c[c]' + 16 'MAM02759c[c]'  (cytosol)

1257. 'MAR07258'
   'MAM01657c[c]' + 'MAM02040c[c]' => 'MAM01658c[c]' + 'MAM02039c[c]' + 'MAM02751c[c]'  (cytosol)

1258. 'MAR07259'
   'MAM01658c[c]' + 'MAM02040c[c]' => 'MAM01656c[c]' + 'MAM02751c[c]'  (cytosol)

1259. 'MAR04727'
   'MAM01371c[c]' + 'MAM02039c[c]' + 'MAM02741c[c]' => 'MAM01674c[c]' + 'MAM02759c[c]'  (cytosol)

1260. 'MAR03871'
   'MAM01371c[c]' + 'MAM01674c[c]' => 'MAM01285c[c]' + 'MAM01597c[c]' + 'MAM02039c[c]'  (cytosol)

1261. 'MAR00739'
   'MAM01371c[c]' + 'MAM01597c[c]' + 'MAM02766c[c]' => 'MAM01334c[c]' + 'MAM02759c[c]' + 'MAM03887c[c]'  (cytosol)

1262. 'MAR00313'
   'MAM01334c[c]' + 'MAM01725c[c]' + 'MAM02759c[c]' => 'MAM01371c[c]' + 'MAM01373c[c]' + 'MAM01597c[c]'  (cytosol)

1263. 'MAR00450'
   'MAM01371c[c]' + 'MAM01983c[c]' => 'MAM01285c[c]' + 'MAM02039c[c]' + 'MAM02914c[c]'  (cytosol)

1264. 'MAR03925'
   'MAM01698c[c]' + 'MAM02039c[c]' + 'MAM02553c[c]' <=> 'MAM02552c[c]' + 'MAM02978c[c]'  (cytosol)

1265. 'MAR08780'
   'MAM02007c[c]' + 'MAM02040c[c]' + 'MAM02552c[c]' => 2 'MAM02039c[c]' + 'MAM02553c[c]' + 'MAM02661c[c]'  (cytosol)

1266. 'MAR04503'
   'MAM00266c[c]' + 'MAM02039c[c]' <=> 'MAM01044c[c]' + 'MAM02040c[c]'  (cytosol)

1267. 'MAR08144'
   'MAM01044c[c]' + 'MAM02553c[c]' <=> 'MAM01045c[c]' + 'MAM02552c[c]'  (cytosol)

1268. 'MAR07930'
   'MAM02552c[c]' + 'MAM02763c[c]' => 'MAM02039c[c]' + 'MAM02553c[c]' + 'MAM02769c[c]'  (cytosol)

1269. 'MAR07668'
   'MAM01371c[c]' + 'MAM01401c[c]' + 'MAM02039c[c]' => 'MAM01402c[c]' + 'MAM02759c[c]'  (cytosol)

1270. 'MAR07670'
   'MAM01356c[c]' + 'MAM01402c[c]' => 'MAM01334c[c]' + 'MAM01357c[c]' + 'MAM02039c[c]'  (cytosol)

1271. 'MAR00319'
   'MAM00016c[c]' + 'MAM01334c[c]' + 'MAM02759c[c]' => 'MAM01371c[c]' + 'MAM01583c[c]' + 'MAM01597c[c]'  (cytosol)

1272. 'MAR00636'
   'MAM01371c[c]' + 'MAM01513c[c]' => 'MAM01285c[c]' + 'MAM02039c[c]' + 'MAM02738c[c]'  (cytosol)

1273. 'MAR06396'
   'MAM01655c[c]' + 'MAM02039c[c]' + 'MAM02555c[c]' => 'MAM01368c[c]' + 'MAM02554c[c]'  (cytosol)

1274. 'MAR08634'
   'MAM01399c[c]' + 'MAM02039c[c]' + 'MAM02555c[c]' => 'MAM01396c[c]' + 'MAM02554c[c]'  (cytosol)

1275. 'MAR08700'
   'MAM02039c[c]' + 'MAM02555c[c]' + 'MAM02630c[c]' + 'MAM02833c[c]' => 'MAM01006c[c]' + 'MAM02040c[c]' + 'MAM02554c[c]'  (cytosol)

1276. 'MAR09486'
   'MAM02040c[c]' + 'MAM02655c[c]' => 'MAM02751c[c]' + 'MAM02993c[c]'  (cytosol)

1277. 'MAR04348'
   'MAM02993c[c]' => 'MAM00671c[c]' + 'MAM02039c[c]' + 'MAM02578c[c]'  (cytosol)

1278. 'MAR05348'
   'MAM00671c[c]' + 'MAM02039c[c]' => 'MAM00671m[m]' + 'MAM02039m[m]'  (cytosol)

1279. 'MAR06508'
   'MAM01371c[c]' + 'MAM01828c[c]' + 'MAM02039c[c]' => 'MAM01802c[c]' + 'MAM02759c[c]'  (cytosol)

1280. 'MAR08610'
   'MAM01802c[c]' + 'MAM02770c[c]' => 'MAM00559c[c]' + 'MAM01803c[c]' + 'MAM02039c[c]'  (cytosol)

1281. 'MAR07789'
   'MAM01803c[c]' => 'MAM01803r[r]'  (cytosol)

1282. 'MAR00222'
   'MAM01803r[r]' + 'MAM01675r[r]' => 'MAM01450r[r]' + 'MAM01802r[r]'  (cytosol)